One subsystem of blankName (saracardoso/Metabolic_Models), a genome-scale metabolic model of Homo sapiens: 45 reactions and 44 genes.

- [protein]-L-serine + UDP-xylose => H+ + UDP + Xyl-L-Ser-[protein] in the endoplasmic reticulum. MAR07200 (EC 2.4.2.26), encoded by XYLT2 or XYLT1. KEGG R05925; MetaNetX MNXR105263, MNXR109949.
- UDP-galactose + Xyl-L-Ser-[protein] => Gal-Xyl-L-Ser-[protein] + H+ + UDP in the Golgi apparatus. MAR07202 (EC 2.4.1.133), encoded by B4GALT7. KEGG R05926; MetaNetX MNXR100017, MNXR109950.
- Gal-Xyl-L-Ser-[protein] + UDP-galactose => Gal2-Xyl-L-Ser-[protein] + H+ + UDP in the Golgi apparatus. MAR07203 (EC 2.4.1.134), encoded by B3GALT6. KEGG R05927; MetaNetX MNXR100016.
- Gal2-Xyl-L-Ser-[protein] + UDP-glucuronate => 3-beta-D-glucuronosyl-3-beta-D-galactosyl-4-beta-D-galactosyl-O-beta-D-xylosylprotein + H+ + UDP in the Golgi apparatus. MAR07205 (EC 2.4.1.135), encoded by B3GAT1 or B3GAT2 or B3GAT3. KEGG R05928; MetaNetX MNXR100174, MNXR108999.
- 3-beta-D-glucuronosyl-3-beta-D-galactosyl-4-beta-D-galactosyl-O-beta-D-xylosylprotein + UDP-N-acetyl-D-galactosamine => chondroitin sulfate precursor (GalNAc-GlcA-(Gal)2-Xyl-L-Ser (protein)) + H+ + UDP in the Golgi apparatus. MAR07206 (EC 2.4.1.174), encoded by CSGALNACT1 or CSGALNACT2. KEGG R05929; MetaNetX MNXR109951, MNXR99995.
- chondroitin sulfate precursor (GalNAc-GlcA-(Gal)2-Xyl-L-Ser (protein)) + 2 PAPS => chondroitin sulfate A (GalNAc4S-GlcA), B (IdoA2S-GalNAc4S), and E (GalNAc4,6diS-GlcA), precursor 1 + 2 H+ + 2 PAP in the Golgi apparatus. MAR07491 (EC 2.8.2.5, 2.8.2.35), encoded by CHST12 or CHST14 or CHST11 or CHST13. MetaNetX MNXR104173.
- chondroitin sulfate A (GalNAc4S-GlcA), B (IdoA2S-GalNAc4S), and E (GalNAc4,6diS-GlcA), precursor 1 + 2 PAPS => chondroitin sulfate E (GalNAc4,6diS-GlcA), precursor 2 + 2 H+ + 2 PAP in the Golgi apparatus. MAR07492 (EC 2.8.2.17), encoded by CHST7. MetaNetX MNXR104197.
- chondroitin sulfate E (GalNAc4,6diS-GlcA), precursor 2 + UDP-glucuronate => chondroitin sulfate E (GalNAc4,6diS-GlcA), precursor 3 + H+ + UDP in the Golgi apparatus. MAR07493 (EC 2.4.1.175, 2.4.1.226), encoded by CHPF2 or CHPF or CHSY1 or CHSY3. MetaNetX MNXR100169.
- chondroitin sulfate E (GalNAc4,6diS-GlcA), precursor 3 + UDP-N-acetylglucosamine => chondroitin sulfate E (GalNAc4,6diS-GlcA), precursor 4 + H+ + UDP in the Golgi apparatus. MAR07494 (EC 2.4.1.226), encoded by CHPF or CHSY1 or CSGALNACT1 or CSGALNACT2 or CHSY3. MetaNetX MNXR100000.
- chondroitin sulfate E (GalNAc4,6diS-GlcA), precursor 4 + PAPS => chondroitin sulfate E (GalNAc4,6diS-GlcA), precursor 5a + H+ + PAP in the Golgi apparatus. MAR07551, encoded by CHST12 or CHST14 or CHST11 or CHST13. MetaNetX MNXR104175.
- chondroitin sulfate E (GalNAc4,6diS-GlcA), precursor 5a + PAPS => chondroitin sulfate E (GalNAc4,6diS-GlcA) proteoglycan + H+ + PAP in the Golgi apparatus. MAR07553 (EC 2.8.2.17), encoded by CHST7. MetaNetX MNXR104198.
- chondroitin sulfate E (GalNAc4,6diS-GlcA), precursor 4 + PAPS => chondroitin sulfate E (GalNAc4,6diS-GlcA), precursor 5b + H+ + PAP in the Golgi apparatus. MAR07552 (EC 2.8.2.17, 2.8.2.33), encoded by CHST3 or CHST7 or CHST15. MetaNetX MNXR104199. Closed in the default model.
- chondroitin sulfate E (GalNAc4,6diS-GlcA), precursor 5b + PAPS => chondroitin sulfate E (GalNAc4,6diS-GlcA) proteoglycan + H+ + PAP in the Golgi apparatus. MAR07554, no gene assigned. PMID 10956661. MetaNetX MNXR104177. Closed in the default model.
- chondroitin sulfate A (GalNAc4S-GlcA), B (IdoA2S-GalNAc4S), and E (GalNAc4,6diS-GlcA), precursor 1 + UDP-glucuronate => chondroitin sulfate A (GalNAc4S-GlcA) and B (IdoA2S-GalNAc4S), precursor 2 + H+ + UDP in the Golgi apparatus. MAR07495 (EC 2.4.1.175, 2.4.1.226), encoded by CHPF2 or CHPF or CHSY1 or CHSY3. MetaNetX MNXR100166. Closed in the default model.
- chondroitin sulfate A (GalNAc4S-GlcA) and B (IdoA2S-GalNAc4S), precursor 2 + UDP-N-acetylglucosamine => chondroitin sulfate A (GalNAc4S-GlcA) and B (IdoA2S-GalNAc4S), precursor 3 + H+ + UDP in the Golgi apparatus. MAR07496 (EC 2.4.1.226), encoded by CHPF or CHSY1 or CSGALNACT1 or CSGALNACT2 or CHSY3. MetaNetX MNXR99997. Closed in the default model.
- chondroitin sulfate A (GalNAc4S-GlcA) and B (IdoA2S-GalNAc4S), precursor 3 => chondroitin sulfate B (IdoA2S-GalNAc4S), precursor 4 in the Golgi apparatus. MAR07497, no gene assigned. MetaNetX MNXR100164. Closed in the default model.
- chondroitin sulfate B (IdoA2S-GalNAc4S), precursor 4 + PAPS => chondroitin sulfate B (IdoA2S-GalNAc4s), precursor 5 + H+ + PAP in the Golgi apparatus. MAR07509 (EC 2.8.2.5, 2.8.2.35), encoded by CHST12 or CHST14 or CHST11 or CHST13. MetaNetX MNXR104178. Closed in the default model.
- chondroitin sulfate B (IdoA2S-GalNAc4s), precursor 5 + PAPS => chondroitin sulfate B - dermatan sulfate (IdoA2S-GalNAc4S) proteoglycan + H+ + PAP in the Golgi apparatus. MAR07510 (EC 5.1.3.19, 2.8.2.-), encoded by DSE or UST. MetaNetX MNXR104157. Closed in the default model.
- chondroitin sulfate A (GalNAc4S-GlcA) and B (IdoA2S-GalNAc4S), precursor 3 + PAPS => chondroitin sulfate A (GalNAc4S-GlcA) proteoglycan + H+ + PAP in the Golgi apparatus. MAR07498, encoded by CHST12 or CHST14 or CHST11 or CHST13. MetaNetX MNXR104174. Closed in the default model.
- chondroitin sulfate precursor (GalNAc-GlcA-(Gal)2-Xyl-L-Ser (protein)) + 2 PAPS => chondroitin sulfate C (GalNAc6S-GlcA) and D (GlcNAc6S-GlcA2S), precursor 1 + 2 H+ + 2 PAP in the Golgi apparatus. MAR07519 (EC 2.8.2.17, 2.8.2.33), encoded by CHST3 or CHST7 or CHST15. MetaNetX MNXR104193. Closed in the default model.
- chondroitin sulfate C (GalNAc6S-GlcA) and D (GlcNAc6S-GlcA2S), precursor 1 + 2 PAPS => chondroitin sulfate E (GalNAc4,6diS-GlcA), precursor 2 + 2 H+ + 2 PAP in the Golgi apparatus. MAR07490, no gene assigned. MetaNetX MNXR104176. Closed in the default model.
- chondroitin sulfate C (GalNAc6S-GlcA) and D (GlcNAc6S-GlcA2S), precursor 1 + UDP-glucuronate => chondroitin sulfate C (GalNAc6S-GlcA), precursor 2 + H+ + UDP in the Golgi apparatus. MAR07520 (EC 2.4.1.175, 2.4.1.226), encoded by CHPF2 or CHPF or CHSY1 or CHSY3. MetaNetX MNXR100167. Closed in the default model.
- chondroitin sulfate C (GalNAc6S-GlcA), precursor 2 + UDP-N-acetylglucosamine => chondroitin sulfate C (GalNAc6S-GlcA), precursor 3 + H+ + UDP in the Golgi apparatus. MAR07521 (EC 2.4.1.226), encoded by CHPF or CHSY1 or CSGALNACT1 or CSGALNACT2 or CHSY3. MetaNetX MNXR99998. Closed in the default model.
- chondroitin sulfate C (GalNAc6S-GlcA), precursor 3 + PAPS => chondroitin sulfate C (GalNAc6S-GlcA) proteoglycan + H+ + PAP in the Golgi apparatus. MAR07522 (EC 2.8.2.17, 2.8.2.33), encoded by CHST3 or CHST7 or CHST15. MetaNetX MNXR104195. Closed in the default model.
- chondroitin sulfate C (GalNAc6S-GlcA) and D (GlcNAc6S-GlcA2S), precursor 1 + PAPS => chondroitin sulfate D (GlcNAc6S-GlcA2S) precursor 2 + H+ + PAP in the Golgi apparatus. MAR07534 (EC 2.8.2.-), encoded by UST. MetaNetX MNXR104155. Closed in the default model.
- chondroitin sulfate D (GlcNAc6S-GlcA2S) precursor 2 + UDP-glucuronate => chondroitin sulfate D (GlcNAc6S-GlcA2S), precursor 3 + H+ + UDP in the Golgi apparatus. MAR07535 (EC 2.4.1.175, 2.4.1.226), encoded by CHPF2 or CHPF or CHSY1 or CHSY3. MetaNetX MNXR100168. Closed in the default model.
- chondroitin sulfate D (GlcNAc6S-GlcA2S), precursor 3 + UDP-N-acetylglucosamine => chondroitin sulfate D (GlcNAc6S-GlcA2S), precursor 4 + H+ + UDP in the Golgi apparatus. MAR07536 (EC 2.4.1.226), encoded by CHPF or CHSY1 or CSGALNACT1 or CSGALNACT2 or CHSY3. MetaNetX MNXR99999. Closed in the default model.
- chondroitin sulfate D (GlcNAc6S-GlcA2S), precursor 4 + PAPS => chondroitin sulfate D (GlcNAc6S-GlcA2S), precursor 5 + H+ + PAP in the Golgi apparatus. MAR07537 (EC 2.8.2.17, 2.8.2.33), encoded by CHST3 or CHST7 or CHST15. MetaNetX MNXR104196. Closed in the default model.
- chondroitin sulfate D (GlcNAc6S-GlcA2S), precursor 5 + PAPS => chondroitin sulfate D (GlcNAc6S-GlcA2S) proteoglycan + H+ + PAP in the Golgi apparatus. MAR07538 (EC 2.8.2.-), encoded by UST. MetaNetX MNXR104156. Closed in the default model.
- 3-beta-D-glucuronosyl-3-beta-D-galactosyl-4-beta-D-galactosyl-O-beta-D-xylosylprotein + UDP-N-acetylglucosamine => H+ + heparan sulfate, precursor 1 + UDP in the Golgi apparatus. MAR07207 (EC 2.4.1.223), encoded by EXTL3 or EXTL2. KEGG R05930; MetaNetX MNXR100200, MNXR109952.
- heparan sulfate, precursor 1 + UDP-glucuronate => H+ + heparan sulfate, precursor 2 + UDP in the Golgi apparatus. MAR07208 (EC 2.4.1.224, 2.4.1.225), encoded by EXT2 and EXT1. MetaNetX MNXR100170.
- heparan sulfate, precursor 2 + UDP-N-acetylglucosamine => H+ + heparan sulfate, precursor 3 + UDP in the Golgi apparatus. MAR07209 (EC 2.4.1.223, 2.4.1.224, 2.4.1.225), encoded by (EXT2 and EXT1) or EXTL3 or EXTL1. MetaNetX MNXR100202.
- heparan sulfate, precursor 3 + UDP-glucuronate => H+ + heparan sulfate, precursor 4 + UDP in the Golgi apparatus. MAR07210 (EC 2.4.1.224, 2.4.1.225), encoded by EXT2 and EXT1. MetaNetX MNXR100171.
- heparan sulfate, precursor 4 + UDP-N-acetylglucosamine => H+ + heparan sulfate, precursor 5 + UDP in the Golgi apparatus. MAR07211 (EC 2.4.1.223, 2.4.1.224, 2.4.1.225), encoded by (EXT2 and EXT1) or EXTL3 or EXTL1. MetaNetX MNXR100203.
- heparan sulfate, precursor 5 + UDP-glucuronate => H+ + heparan sulfate, precursor 6 + UDP in the Golgi apparatus. MAR07212 (EC 2.4.1.224, 2.4.1.225), encoded by EXT2 and EXT1. MetaNetX MNXR100172.
- heparan sulfate, precursor 6 + UDP-N-acetylglucosamine => H+ + heparan sulfate, precursor 7 + UDP in the Golgi apparatus. MAR07213 (EC 2.4.1.223, 2.4.1.224, 2.4.1.225), encoded by (EXT2 and EXT1) or EXTL3 or EXTL1. MetaNetX MNXR100204.
- heparan sulfate, precursor 7 + UDP-glucuronate => H+ + heparan sulfate, precursor 8 + UDP in the Golgi apparatus. MAR07214 (EC 2.4.1.224, 2.4.1.225), encoded by EXT2 and EXT1. MetaNetX MNXR100173.
- heparan sulfate, precursor 8 + UDP-N-acetylglucosamine => H+ + heparan sulfate, precursor 9 + UDP in the Golgi apparatus. MAR07215 (EC 2.4.1.223, 2.4.1.224, 2.4.1.225), encoded by (EXT2 and EXT1) or EXTL3 or EXTL1. MetaNetX MNXR100205.
- 4 H2O + heparan sulfate, precursor 9 + 4 PAPS => 4 acetate + 4 H+ + heparan sulfate, precursor 10 + 4 PAP in the Golgi apparatus. MAR07216 (EC 2.8.2.8), encoded by NDST1 or NDST4 or NDST3 or NDST2 or ENSG00000272916. MetaNetX MNXR100194.
- heparan sulfate, precursor 10 => heparan sulfate, precursor 11 in the Golgi apparatus. MAR07217 (EC 5.1.3.17), encoded by GLCE. KEGG R04389; MetaNetX MNXR100165, MNXR108860.
- heparan sulfate, precursor 11 + 2 PAPS => 2 H+ + heparan sulfate, precursor 12 + 2 PAP in the Golgi apparatus. MAR07218 (EC 2.8.2.-), encoded by HS2ST1. MetaNetX MNXR104158.
- heparan sulfate, precursor 12 + 3 PAPS => 3 H+ + heparan sulfate, precursor 13 + 3 PAP in the Golgi apparatus. MAR07219 (EC 2.8.2.-), encoded by HS6ST1 or HS6ST2 or HS6ST3. MetaNetX MNXR104200.
- heparan sulfate, precursor 13 + PAPS => H+ + heparan sulfate, precursor 14 + PAP in the Golgi apparatus. MAR07220 (EC 2.8.2.23), encoded by HS3ST1 or HS3ST4 or HS3ST5. MetaNetX MNXR104165.
- heparan sulfate, precursor 14 + PAPS => H+ + heparan sulfate, precursor 15 + PAP in the Golgi apparatus. MAR07221 (EC 2.8.2.23, 2.8.2.29), encoded by HS3ST2 or HS3ST4 or HS3ST5. MetaNetX MNXR104166.
- heparan sulfate, precursor 15 + PAPS => H+ + heparan sulfate proteoglycan + PAP in the Golgi apparatus. MAR07222 (EC 2.8.2.23, 2.8.2.30), encoded by HS3ST1 or HS3ST3B1 or HS3ST3A1 or HS3ST6 or HS3ST4 or HS3ST5. MetaNetX MNXR104167.

Genes: XYLT2, XYLT1, B4GALT7, B3GALT6, B3GAT1, B3GAT2, B3GAT3, CSGALNACT1, CSGALNACT2, EXTL3, EXTL2, EXT2, EXT1, EXTL1, NDST1, NDST4, NDST3, NDST2, ENSG00000272916, GLCE, HS2ST1, HS6ST1, HS6ST2, HS6ST3, HS3ST1, HS3ST4, HS3ST5, HS3ST2, HS3ST3B1, HS3ST3A1, HS3ST6, CHST12, CHST14, CHST11, CHST13, CHST7, CHPF2, CHPF, CHSY1, CHSY3, DSE, UST, CHST3, CHST15

Subsystem: Chondroitin / heparan sulfate biosynthesis